Amino Acid Metabolism in an organism or community that the file does not name
Subsystem of F3M07_ (sirno/niche_expansion_data), a genome-scale metabolic model of an organism or community that the file does not name. It holds 4 reactions and 3 genes.
The model file names no subsystems; reactions are grouped by the subsystem or pathway that their identifiers have in BiGG, VMH, KEGG or MetaCyc, so a group may be only a fragment of its pathway.

reaction | equation | compartment | EC | gene rule | PMID
L-alanine dehydrogenase | L-Alanine + H2O + Nicotinamide adenine dinucleotide -> H+ + Nicotinamide adenine dinucleotide - reduced + Ammonium + Pyruvate | cytosol | 1.4.1.1 | SEED_fig_6666666_304735_peg_1991 | -
Phenylacetate-CoA ligase (hydroxyphenylacetate) | ATP + Coenzyme A + 4-Hydroxyphenylacetate -> AMP + Diphosphate + 4 Hydroxyphenylacetyl CoA C29H42N7O18P3S | cytosol | 6.2.1.- | SEED_fig_6666666_304735_peg_3011 | -
Phenylacetate-CoA ligase (indoleacetate) | ATP + Coenzyme A + Indole 3 acetate -> AMP + Diphosphate + S-2-(indol-3-yl)acetyl-CoA | cytosol | - | SEED_fig_6666666_304735_peg_3011 | -
Phosphoserine:homoserine phosphotransferase | L-Homoserine + O-Phospho-L-serine -> O-Phospho-L-homoserine + L-Serine | cytosol | - | SEED_fig_6666666_304735_peg_1541 | -